One subsystem of Model Exported from COBRA Toolbox (hongzhonglu/yeast_GEM_multi_omics_analysis), a genome-scale metabolic model of Saccharomyces cerevisiae S288C: 37 reactions and 27 genes.

reaction | equation | compartment | EC | gene rule | PMID
carbamoyl-phosphate synthase (glutamine-hydrolysing) | 2 ATP + bicarbonate + H2O + L-glutamine → 2 ADP + carbamoyl phosphate + 2 H+ + L-glutamate + phosphate | cytoplasm | - | URA2 [YJL130C] and CPA2 [YJR109C] and CPA1 [YOR303W] | -
aspartate carbamoyltransferase | carbamoyl phosphate + L-aspartate → H+ + N-carbamoyl-L-aspartate + phosphate | cytoplasm | - | URA2 [YJL130C] | -
dihydroorotase | (S)-dihydroorotate + H2O ⇌ H+ + N-carbamoyl-L-aspartate | cytoplasm | - | URA4 [YLR420W] | -
dCMP deaminase | dCMP + H+ + H2O ⇌ ammonium + dUMP | cytoplasm | - | DCD1 [YHR144C] | -
thymidylate synthase | 5,10-methylenetetrahydrofolate + dUMP → dihydrofolic acid + dTMP | cytoplasm | - | CDC21 [YOR074C] | -
5'-nucleotidase (dUMP) | dUMP + H2O → 2'-deoxyuridine + phosphate | cytoplasm | - | - | -
deoxyuridine kinase (ATP:deoxyuridine) | 2'-deoxyuridine + ATP → ADP + dUMP + H+ | cytoplasm | - | - | -
dihydoorotic acid dehydrogenase | (S)-dihydroorotate + fumarate → orotate + succinate | cytoplasm | - | URA1 [YKL216W] | -
orotate phosphoribosyltransferase | diphosphate + orotidine 5'-(dihydrogen phosphate) ⇌ orotate + PRPP | cytoplasm | - | URA5 [YML106W] or URA10 [YMR271C] | -
nucleoside diphosphatase | H2O + UDP → H+ + phosphate + UMP | cytoplasm | - | YND1 [YER005W] | -
UMP kinase | ATP + UMP → ADP + UDP | cytoplasm | - | URA6 [YKL024C] | -
nucleoside-diphosphate kinase (ATP:UDP) | ATP + UDP → ADP + UTP | cytoplasm | - | YNK1 [YKL067W] | -
CTP synthase (glutamine) | ATP + H2O + L-glutamine + UTP → ADP + CTP + 2 H+ + L-glutamate + phosphate | cytoplasm | - | URA7 [YBL039C] or URA8 [YJR103W] | -
nucleoside triphosphatase | CTP + H2O → CDP + H+ + phosphate | cytoplasm | - | YND1 [YER005W] | -
nucleoside diphosphatase | CDP + H2O → CMP + H+ + phosphate | cytoplasm | - | YND1 [YER005W] | -
nucleoside diphosphate kinase | ATP + CDP → ADP + CTP | cytoplasm | - | YNK1 [YKL067W] | -
ribonucleoside-triphosphate reductase (CTP) | CTP + H+ + TRX1 → dCTP + H2O + TRX1 disulphide | cytoplasm | - | TRX2 [YGR209C] | -
ribonucleotide reductase | CDP + H+ + TRX1 → dCDP + H2O + TRX1 disulphide | cytoplasm | - | RNR1 [YER070W] or RNR4 [YGR180C] or RNR3 [YIL066C] or RNR2 [YJL026W] | -
cytidylate kinase (dCMP) | ATP + dCMP ⇌ ADP + dCDP | cytoplasm | - | URA6 [YKL024C] | -
CTP synthase (NH3) | ammonium + ATP + UTP → ADP + CTP + 2 H+ + phosphate | cytoplasm | - | URA7 [YBL039C] or URA8 [YJR103W] | -
nucleoside triphosphatase | H2O + UTP → H+ + phosphate + UDP | cytoplasm | - | YND1 [YER005W] | -
ribonucleoside-triphosphate reductase (UTP) | H+ + UTP + TRX1 → dUTP + H2O + TRX1 disulphide | cytoplasm | - | TRX2 [YGR209C] | -
dUTP diphosphatase | dUTP + H2O → diphosphate + dUMP + H+ | cytoplasm | - | HAM1 [YJR069C] or DUT1 [YBR252W] | -
orotidine-5'-phosphate decarboxylase | H+ + orotidine 5'-(dihydrogen phosphate) → CO2 + UMP | cytoplasm | - | URA3 [YEL021W] | -
ribonucleotide reductase | CDP + H+ + TRX1 → dCDP + H2O + TRX1 disulphide | cytoplasm | - | RNR1 [YER070W] or RNR4 [YGR180C] or RNR3 [YIL066C] or RNR2 [YJL026W] | -
CMP nucleosidase | CMP + H2O → cytosine + ribose-5-phosphate | cytoplasm | - | - | -
cytosine deaminase | cytosine + H+ + H2O → ammonium + uracil | cytoplasm | - | FCY1 [YPR062W] | -
yUMP synthetase | ribose-5-phosphate + uracil ⇌ H2O + pseudouridine 5'-phosphate | cytoplasm | - | DEG1 [YFL001W] or PUS2 [YGL063W] or PUS4 [YNL292W] or PUS1 [YPL212C] | -
pyrimidine-nucleoside phosphorylase (uracil) | phosphate + uridine ⇌ alpha-D-ribose 1-phosphate(2-) + uracil | cytoplasm | - | - | -
cytidylate kinase (CMP) | ATP + CMP → ADP + CDP | cytoplasm | - | URA6 [YKL024C] | -
alkaline phosphatase | H2O + uridine 2'-phosphate → phosphate + uridine | cytoplasm | - | - | -
Uridine 3'-monophosphate phosphohydrolase | H2O + 3'-UMP → phosphate + uridine | cytoplasm | - | - | -
alkaline phosphatase | H2O + cytidine 2'-phosphate → cytidine + phosphate | cytoplasm | - | - | -
deoxynucleotide 3'-phosphatase | H2O + thymidine 3'-monophosphate → phosphate + thymidine | cytoplasm | - | - | -
thymidine kinase (ATP:thymidine) | ATP + thymidine → ADP + dTMP + H+ | cytoplasm | - | - | -
nucleotide-specific phosphatase (thymidine 5'-monophosphate) | H2O + thymidine 5'-monophosphate → phosphate + thymidine | cytoplasm | - | - | -
5-methylcytosine deaminase | H+ + H2O + 5-methylcytosine → ammonium + thymine | cytoplasm | - | FCY1 [YPR062W] | -

Subsystem: Pyrimidine metabolism